De Novo Triacylglycerol Biosynthesis TG(16:0/20:3(5Z,8Z,11Z)/22:6(4Z,7Z,10Z,13Z,16Z,19Z)) (SMP0074128, PW075144)

Organism: Bos taurus
Category: Metabolic

Description
A triglyceride (TG, triacylglycerol, TAG, or triacylglyceride) is an ester derived from glycerol and three fatty acids. Triglycerides are the main constituents of body fat in humans and other animals, as well as vegetable fat. They are also present in the blood to enable the bidirectional transference of adipose fat and blood glucose from the liver, and are a major component of human skin oils (Wikipedia). De novo biosynthesis of triglycerides is also known as the phosphatidic acid pathway, and it is mainly associated with the liver and adipose tissue. All membrane-localized enzymes are coloured dark green in the image. First, dihydroxyacetone phosphate (or glycerone phosphate) from glycolysis is used by the cytosolic enzyme glycerol-3-phosphate dehydrogenase [NAD(+)] to synthesize sn-glycerol 3-phosphate. Second, the mitochondrial outer membrane enzyme glycerol-3-phosphate acyltransferase esterifies an acyl-group to the sn-1 position of sn-glycerol 3-phosphate to form 1-acyl-sn-glycerol 3-phosphate (lysophosphatidic acid or LPA). The next three steps are localized to the endoplasmic reticulum membrane. The enzyme 1-acyl-sn-glycerol-3-phosphate acyltransferase converts LPA into phosphatidic acid (1,2-diacyl-sn-glycerol 3-phosphate) by esterifying an acyl-group to the sn-2 position of the glycerol backbone. Next, magnesium-dependent phosphatidate phosphatase catalyzes the conversion of phosphatidic acid into diacylglycerol. Last, the enzyme diacylglycerol O-acyltransferase synthesizes triacylglycerol from diacylglycerol and a fatty acyl-CoA.

Proteins
Glycerol-3-phosphate dehydrogenase [NAD(+)], cytoplasmic (GPD1, Q5EA88); Dihydroxyacetone phosphate acyltransferase (GNPAT, A4IF87); Lipin 1 (LPIN1, E1BPE8); Diacylglycerol O-acyltransferase 1 (DGAT1, Q8MK44); 1-acyl-sn-glycerol-3-phosphate acyltransferase alpha (AGPAT1, Q95JH2)

Metabolites
Coenzyme A; DG(16:0/20:3(5Z,8Z,11Z)/0:0); Dihydroxyacetone phosphate; Docosahexaenoyl-CoA; Glycerol 3-phosphate; Hydrogen Ion; LPA(16:0/0:0); Meadoyl-CoA; NAD; NADH; PA(16:0/20:3(5Z,8Z,11Z)); Palmityl-CoA; Phosphate; TG(16:0/20:3(5Z,8Z,11Z)/22:6(4Z,7Z,10Z,13Z,16Z,19Z)); Water

Reactions and transport
1. NADH + Dihydroxyacetone phosphate + Hydrogen Ion => NAD + Glycerol 3-phosphate; catalyst: Glycerol-3-phosphate dehydrogenase [NAD(+)], cytoplasmic (GPD1)
2. Palmityl-CoA + Glycerol 3-phosphate => Coenzyme A + LPA(16:0/0:0); catalyst: Dihydroxyacetone phosphate acyltransferase (GNPAT)
3. Transport: LPA(16:0/0:0) [Mitochondrial Outer Membrane] => LPA(16:0/0:0) [Endoplasmic Reticulum Membrane]
4. LPA(16:0/0:0) + Meadoyl-CoA => Coenzyme A + PA(16:0/20:3(5Z,8Z,11Z)); catalyst: 1-acyl-sn-glycerol-3-phosphate acyltransferase alpha (AGPAT1)
5. Water + PA(16:0/20:3(5Z,8Z,11Z)) => DG(16:0/20:3(5Z,8Z,11Z)/0:0) + Phosphate; catalyst: Lipin 1 (LPIN1)
6. Docosahexaenoyl-CoA + DG(16:0/20:3(5Z,8Z,11Z)/0:0) => Coenzyme A + TG(16:0/20:3(5Z,8Z,11Z)/22:6(4Z,7Z,10Z,13Z,16Z,19Z)); catalyst: Diacylglycerol O-acyltransferase 1 (DGAT1)

Linked pathways
Glycolysis via Dihydroxyacetone phosphate